# Pyruvate metabolism - Bifidobacterium adolescentis 22L
KEGG pathway badl00620
Organism: Bifidobacterium adolescentis 22L (Prokaryotes > Bacteria > Actinomycetota > Bifidobacterium)
Derived from the reference map by orthology, which does not show that the pathway is active here.
Class: Metabolism > Carbohydrate metabolism

Phosphate acetyltransferase-acetate kinase pathway, acetyl-CoA => acetate (module M00579, complete in this genome):
1) Acetyl-CoA <=> Acetyl phosphate. Acetyl-CoA + Orthophosphate <=> CoA + Acetyl phosphate (R00230, EC 2.3.1.8). Catalysed by phosphate acetyltransferase: BADO_0733.
2) Acetyl phosphate <=> Acetate. ATP + Acetate <=> ADP + Acetyl phosphate (R00315, EC 2.7.2.1). Catalysed by acetate kinase: BADO_0734.

Further reactions:
Enzyme N6-(dihydrolipoyl)lysine <=> Enzyme N6-(lipoyl)lysine. Enzyme N6-(dihydrolipoyl)lysine + NAD+ <=> Enzyme N6-(lipoyl)lysine + NADH + H+ (R07618, EC 1.8.1.4). Catalysed by dihydrolipoyl dehydrogenase: BADO_1001.
Phosphoenolpyruvate => Oxaloacetate. Orthophosphate + Oxaloacetate <=> H2O + Phosphoenolpyruvate + CO2 (R00345, EC 4.1.1.31). Catalysed by phosphoenolpyruvate carboxylase: BADO_0014.
Phosphoenolpyruvate => Pyruvate. ATP + Pyruvate <=> ADP + Phosphoenolpyruvate (R00200, EC 2.7.1.40). Catalysed by pyruvate kinase: BADO_0722.
Acetyl-CoA + Formate <=> Pyruvate. Acetyl-CoA + Formate <=> CoA + Pyruvate (R00212, EC 2.3.1.54). Catalysed by formate C-acetyltransferase: BADO_1044.
Acetyl-CoA => Malonyl-CoA. ATP + Acetyl-CoA + HCO3- <=> ADP + Orthophosphate + Malonyl-CoA (R00742, EC 6.4.1.2). Catalysed by acetyl-CoA/propionyl-CoA/long-chain acyl-CoA carboxylase, biotin carboxylase, biotin carboxyl carrier protein: BADO_0262.
Acetyl-CoA => alpha-Isopropylmalate. alpha-Isopropylmalate + CoA <=> Acetyl-CoA + 3-Methyl-2-oxobutanoic acid + H2O (R01213, EC 2.3.3.13). Catalysed by 2-isopropylmalate synthase: BADO_0156.
Phosphoenolpyruvate => Pyruvate. Nucleoside triphosphate + Pyruvate <=> NDP + Phosphoenolpyruvate (R02320, EC 2.7.1.40). Catalysed by pyruvate kinase: BADO_0722.
(S)-Lactate <=> Pyruvate. (S)-Lactate + NAD+ <=> Pyruvate + NADH + H+ (R00703, EC 1.1.1.27). Catalysed by L-lactate dehydrogenase: BADO_1167.
Acetaldehyde <=> Acetyl-CoA. Acetaldehyde + CoA + NAD+ <=> Acetyl-CoA + NADH + H+ (R00228, EC 1.2.1.10). Catalysed by acetaldehyde dehydrogenase / alcohol dehydrogenase: BADO_0326.
Ethanol <=> Acetaldehyde. Ethanol + NAD+ <=> Acetaldehyde + NADH + H+ (R00754, EC 1.1.1.1). Catalysed by acetaldehyde dehydrogenase / alcohol dehydrogenase: BADO_0326.
(R)-S-Lactoylglutathione <=> Methylglyoxal. (R)-S-Lactoylglutathione <=> Glutathione + Methylglyoxal (R02530, EC 4.4.1.5). Catalysed by lactoylglutathione lyase: BADO_0321.

Modules complete in this genome:
Phosphate acetyltransferase-acetate kinase pathway, acetyl-CoA => acetate (M00579)
